# De Novo Triacylglycerol Biosynthesis TG(14:1(9Z)/18:1(9Z)/20:5(5Z,8Z,11Z,14Z,17Z)) (SMP0088515, PW089534)

Organism: Rattus norvegicus
Category: Metabolic

## Steps
1. NADH + Dihydroxyacetone phosphate + Hydrogen Ion => NAD + Glycerol 3-phosphate; enzyme: Glycerol-3-phosphate dehydrogenase [NAD(+)], cytoplasmic (Gpd1l)
2. Myristoleoyl-CoA + Glycerol 3-phosphate => Coenzyme A + LPA(14:1(9Z)/0:0); enzyme: Glycerol-3-phosphate acyltransferase 2, mitochondrial (Gpat2)
3. Transport: LPA(14:1(9Z)/0:0) [Mitochondrial Outer Membrane] => LPA(14:1(9Z)/0:0) [Endoplasmic Reticulum Membrane]
4. Oleoyl-CoA + LPA(14:1(9Z)/0:0) => Coenzyme A + PA(14:1(9Z)/18:1(9Z)); enzyme: 1-acylglycerol-3-phosphate O-acyltransferase 1
5. Water + PA(14:1(9Z)/18:1(9Z)) => DG(14:1(9Z)/18:1(9Z)/0:0) + Phosphate; enzyme: Lipin 2
6. Eicosapentaenoyl-CoA + DG(14:1(9Z)/18:1(9Z)/0:0) => Coenzyme A + TG(14:1(9Z)/18:1(9Z)/20:5(5Z,8Z,11Z,14Z,17Z)); enzyme: Diacylglycerol O-acyltransferase (Dgat1)

## Linked pathways
Glycolysis via Dihydroxyacetone phosphate

## Proteins
Glycerol-3-phosphate dehydrogenase [NAD(+)] (Gpd1l, D3ZAP9); Glycerol-3-phosphate acyltransferase 2, mitochondrial (Gpat2, D3ZI76); 1-acylglycerol-3-phosphate O-acyltransferase 1; Lipin 2; Diacylglycerol O-acyltransferase 1 (Dgat1, Q9ERM3)

## Metabolites
Coenzyme A; DG(14:1(9Z)/18:1(9Z)/0:0); Dihydroxyacetone phosphate; Eicosapentaenoyl-CoA; Glycerol 3-phosphate; Hydrogen Ion; LPA(14:1(9Z)/0:0); Myristoleoyl-CoA; NAD; NADH; Oleoyl-CoA; PA(14:1(9Z)/18:1(9Z)); Phosphate; TG(14:1(9Z)/18:1(9Z)/20:5(5Z,8Z,11Z,14Z,17Z)); Water

## Summary
A triglyceride (TG, triacylglycerol, TAG, or triacylglyceride) is an ester derived from glycerol and three fatty acids. Triglycerides are the main constituents of body fat in humans and other animals, as well as vegetable fat. They are also present in the blood to enable the bidirectional transference of adipose fat and blood glucose from the liver, and are a major component of human skin oils (Wikipedia). De novo biosynthesis of triglycerides is also known as the phosphatidic acid pathway, and it is mainly associated with the liver and adipose tissue. All membrane-localized enzymes are coloured dark green in the image. First, dihydroxyacetone phosphate (or glycerone phosphate) from glycolysis is used by the cytosolic enzyme glycerol-3-phosphate dehydrogenase [NAD(+)] to synthesize sn-glycerol 3-phosphate. Second, the mitochondrial outer membrane enzyme glycerol-3-phosphate acyltransferase esterifies an acyl-group to the sn-1 position of sn-glycerol 3-phosphate to form 1-acyl-sn-glycerol 3-phosphate (lysophosphatidic acid or LPA). The next three steps are localized to the endoplasmic reticulum membrane. The enzyme 1-acyl-sn-glycerol-3-phosphate acyltransferase converts LPA into phosphatidic acid (1,2-diacyl-sn-glycerol 3-phosphate) by esterifying an acyl-group to the sn-2 position of the glycerol backbone. Next, magnesium-dependent phosphatidate phosphatase catalyzes the conversion of phosphatidic acid into diacylglycerol. Last, the enzyme diacylglycerol O-acyltransferase synthesizes triacylglycerol from diacylglycerol and a fatty acyl-CoA.